43771.9 (emmamglass/PATHGENN): Ubiquinone and other terpenoid-quinone biosynthesis
Organism: Corynebacterium urealyticum
17 reactions and 15 genes.
The model file names no subsystems; reactions are grouped by the subsystem or pathway that their identifiers have in BiGG, VMH, KEGG or MetaCyc, so a group may be only a fragment of its pathway.
Identifiers like cur:cu1938 are KEGG genes, often of other species, which seem to stand in for this genome's matching genes.

1. Tyrosine Transaminase (rxn37937_c), EC 2.6.1.1, 2.6.1.5, 2.6.1.57
   L-Tyrosine + 2-Oxoglutarate <=> p-hydroxyphenylpyruvate + L-Glutamate  (cytosol)
   Genes: cur:cu1938 or cur:cu1175

2. R08774 (rxn15783_c), EC 2.1.1.201
   2-Polyprenyl-6-methoxy-1,4-benzoquinone + S-Adenosyl-L-methionine <=> 2-Polyprenyl-3-methyl-6-methoxy-1,4-benzoquinone + S-Adenosyl-homocysteine + H+  (cytosol)
   Genes: cur:cu0263 or kqi:F1D05_16155 or hlc:CHINAEXTREME06580 or pfu:PF0728

3. S-Adenosyl-L-Methione:Demethylmenaquinone Methyltransferase (rxn06831_c), EC 2.1.1.163
   2dmmq7 + S-Adenosyl-L-methionine <=> mql7 + S-Adenosyl-homocysteine + H+  (cytosol)
   Genes: cur:cu0263 or kqi:F1D05_16155 or hlc:CHINAEXTREME06580 or pfu:PF0728

4. S-adenosyl-L-methione:demethylmenaquinol methyltransferase (rxn16584_c), EC 2.1.1.163
   Demethylmenaquinol + S-Adenosyl-L-methionine <=> Menaquinol + S-Adenosyl-homocysteine + H+  (cytosol)
   Genes: cur:cu0263 or kqi:F1D05_16155 or hlc:CHINAEXTREME06580 or pfu:PF0728

5. Nadh:Menaquinone Oxidoreductase (rxn11156_c), EC 1.6.5.2
   NADH + H+ + mql7 <=> NAD + Menaquinol  (cytosol)
   Genes: pact:CA264_10595

6. rxn03397_c, EC 2.1.1.201
   2-Octaprenyl-6-methoxy-1,4-benzoquinone + S-Adenosyl-L-methionine => 2-Octaprenyl-3-methyl-6-methoxy-1,4-benzoquinone + S-Adenosyl-homocysteine + H+  (cytosol)
   Genes: cur:cu0263 or kqi:F1D05_16155 or hlc:CHINAEXTREME06580 or pfu:PF0728

7. RXN-2562 (rxn23800_c), EC 2.1.1.95
   delta-Tocopherol + S-Adenosyl-L-methionine => beta-Tocopherol + S-Adenosyl-homocysteine + H+  (cytosol)
   Genes: mmt:Metme_4393

8. S-adenosyl-L-methionine:gamma-tocopherol 5-O-methyltransferase (rxn27334_c), EC 2.1.1.95
   gamma-Tocopherol + S-Adenosyl-L-methionine => Vitamin E + S-Adenosyl-homocysteine + H+  (cytosol)
   Genes: mmt:Metme_4393

9. (1R,6R)-6-hydroxy-2-succinylcyclohexa-2,4-diene-1-carboxylate hydrolyase (2-succinylbenzoate-forming) (rxn20471_c), EC 4.2.1.113
   SHCHC => H2O + Succinylbenzoate  (cytosol)
   Genes: cur:cu0256

10. O-Succinylbenzoate:CoA ligase (AMP-forming) (rxn02831_c), EC 6.2.1.26
   Succinylbenzoate + ATP + CoA => Succinylbenzoyl-CoA + PPi + AMP + H+  (cytosol)
   Genes: cur:cu0253

11. Naphthoate Synthase (rxn32673_c), EC 4.1.3.36
   H+ + Succinylbenzoyl-CoA <=> H2O + 1,4-Dihydroxy-2-naphthoyl-CoA  (cytosol)
   Genes: cur:cu0255

12. 1,4-dihydroxy-2-naphthoyl-CoA hydrolase (rxn25494_c), EC 3.1.2.28
   1,4-Dihydroxy-2-naphthoyl-CoA + H2O => 1-4-Dihydroxy-2-naphthoate + CoA + H+  (cytosol)
   Genes: cur:cu1064

13. rxn04673 (rxn04673_c), EC 2.5.1.-
   1-4-Dihydroxy-2-naphthoate + Phytyl diphosphate => Demethylphylloquinone + CO2 + PPi + 2 H+  (cytosol)
   Genes: cur:cu0245

14. rxn04674 (rxn04674_c), EC 2.1.1.163
   Demethylphylloquinone + S-Adenosyl-L-methionine => Vitamin K1 + S-Adenosyl-homocysteine + H+  (cytosol)
   Genes: cur:cu0263 or kqi:F1D05_16155 or hlc:CHINAEXTREME06580 or pfu:PF0728

15. chorismate pyruvate-lyase (4-hydroxybenzoate-forming) (rxn00966_c), EC 4.1.3.40
   Pyruvate + 4-Hydroxybenzoate => Chorismate  (cytosol)

16. Menf (rxn19940_c), EC 5.4.4.2, 5.4.99.6
   Chorismate <=> Isochorismate  (cytosol)
   Genes: cur:cu0768

17. Sephchc Synthase (rxn17648_c), EC 2.2.1.9
   Isochorismate + 2-Oxoglutarate + H+ => 2-Succinyl-5-enolpyruvyl-6-hydroxy-3-cyclohexene-1-carboxylate + CO2  (cytosol)
   Genes: cur:cu0260

Genes: cur:cu1938, cur:cu1175, cur:cu0263, kqi:F1D05_16155, hlc:CHINAEXTREME06580, pfu:PF0728, cur:cu1064, cur:cu0245, mmt:Metme_4393, cur:cu0253, cur:cu0260, cur:cu0768, cur:cu0256, cur:cu0255, pact:CA264_10595